AGORA 1.03 Rudanella lutea DSM 19387: Transport, extracellular
Organism: Rudanella lutea DSM 19387
91 reactions and 36 genes.

reaction | equation | compartment | EC | gene rule | PMID
2HYOXPLACt2r: 2-Hydroxyphenylacetate transport in via proton symport reversible | 2-Hydroxyphenylacetate [extracellular space] + proton [extracellular space] <-> 2-Hydroxyphenylacetate [cytosol] + proton [cytosol] | several | - | - | -
3MOPt2r: 3-Methyl-2-oxopentanoate transport via proton symport reversible | 3-methyl-2-oxopentanoate [extracellular space] + proton [extracellular space] <-> 3-methyl-2-oxopentanoate [cytosol] + proton [cytosol] | several | - | - | -
4ABZt2: 4-aminobenzoic acid transport via proton symport | 4-Aminobenzoate [extracellular space] + proton [extracellular space] -> 4-Aminobenzoate [cytosol] + proton [cytosol] | several | - | - | -
4HBZt2: 4-Hydroxybenzoate transport via proton symport | 4-hydroxybenzoate [extracellular space] + proton [extracellular space] <-> 4-hydroxybenzoate [cytosol] + proton [cytosol] | several | - | unknown gene | -
ACtr: acetate transporter | acetate [extracellular space] <-> acetate [cytosol] | several | - | - | -
ADNCNT3tc: Adenosine Transport Cnt3 | Adenosine [extracellular space] + proton [extracellular space] <-> Adenosine [cytosol] + proton [cytosol] | several | - | g.29244.CDS.1789 | -
ALAt2r: L-Alanine Reversible Transport via Proton Symport | L-alanine [extracellular space] + proton [extracellular space] <-> L-alanine [cytosol] + proton [cytosol] | several | - | - | -
ARGt2r: L-arganine reversible transport via proton symport | L-argininium(1+) [extracellular space] + proton [extracellular space] <-> L-argininium(1+) [cytosol] + proton [cytosol] | several | - | - | -
ASNt2r: L-asparagine reversible transport via proton symport | L-asparagine [extracellular space] + proton [extracellular space] <-> L-asparagine [cytosol] + proton [cytosol] | several | - | - | -
ASPt2r: L-aspartate reversible transport via proton symport | L-aspartate(1-) [extracellular space] + proton [extracellular space] <-> L-aspartate(1-) [cytosol] + proton [cytosol] | several | - | - | -
CAt4i: Calcium transport via proton antiport, irreversible | calcium(2+) [extracellular space] + proton [cytosol] -> calcium(2+) [cytosol] + proton [extracellular space] | several | - | unknown gene | -
CD2abc1: cadmium transport out via ABC system | ATP [cytosol] + Cadmium [cytosol] + Water [cytosol] -> ADP [cytosol] + Cadmium [extracellular space] + proton [cytosol] + hydrogenphosphate [cytosol] | several | 3.6.3.3, 3.6.3.46 | g.29244.CDS.4719 or g.29244.CDS.3791 or g.29244.CDS.4247 or g.29244.CDS.4163 | -
CGLYt3_2_: Cys-Gly Transport in via Proton Symport | L-cysteinylglycine [extracellular space] + 2 proton [extracellular space] -> L-cysteinylglycine [cytosol] + 2 proton [cytosol] | several | - | - | -
CO2t: CO2 Transporter via Diffusion | carbon dioxide [extracellular space] <-> carbon dioxide [cytosol] | several | - | unknown gene | -
COBALTt5: cobalt transport in/out via permease (no H+) | Co2+ [cytosol] <-> Co2+ [extracellular space] | several | - | g.29244.CDS.526 or g.29244.CDS.941 | -
CYSt2r: L-cysteine reversible transport via proton symport | L-cysteine [extracellular space] + proton [extracellular space] <-> L-cysteine [cytosol] + proton [cytosol] | several | - | - | -
CYTDt2r: Cytidine Transport in via Proton Symport, Reversible | Cytidine [extracellular space] + proton [extracellular space] <-> Cytidine [cytosol] + proton [cytosol] | several | - | g.29244.CDS.1789 | -
DADNt2r: deoxyadenosine transport in via proton symport reversible | 2-deoxyadenosine [extracellular space] + proton [extracellular space] <-> 2-deoxyadenosine [cytosol] + proton [cytosol] | several | - | g.29244.CDS.1789 and unknown gene | -
DAPabc: M-diaminopimelic acid ABC transport | meso-2,6-Diaminoheptanedioate [extracellular space] + ATP [cytosol] + Water [cytosol] -> meso-2,6-Diaminoheptanedioate [cytosol] + ADP [cytosol] + proton [cytosol] + hydrogenphosphate [cytosol] | several | - | unknown gene | -
DCYTt2r: deoxycytidine transport in via proton symport reversible | Deoxycytidine [extracellular space] + proton [extracellular space] <-> Deoxycytidine [cytosol] + proton [cytosol] | several | - | g.29244.CDS.1789 | -
DGSNt2: deoxyguanosine transport in via proton symport | Deoxyguanosine [extracellular space] + proton [extracellular space] -> Deoxyguanosine [cytosol] + proton [cytosol] | several | - | g.29244.CDS.1789 | -
DINSt2: deoxyinosine transport in via proton symport | Deoxyinosine [extracellular space] + proton [extracellular space] -> Deoxyinosine [cytosol] + proton [cytosol] | several | - | g.29244.CDS.1789 | -
DURIt2: deoxyuridine transport in via proton symport | Deoxyuridine [extracellular space] + proton [extracellular space] -> Deoxyuridine [cytosol] + proton [cytosol] | several | - | g.29244.CDS.1789 | -
D_LACt2: D-Lactate Transport via Proton Symport | proton [extracellular space] + (R)-lactate [extracellular space] <-> proton [cytosol] + (R)-lactate [cytosol] | several | - | - | -
ETHAt2: Ethanolamine transport in via proton symport | etha [extracellular space] + proton [extracellular space] -> Ethanolamine [cytosol] + proton [cytosol] | several | - | g.29244.CDS.853 | -
FE2abc: iron (II) transport via ABC system | ATP [cytosol] + Fe2+ [extracellular space] + Water [cytosol] -> ADP [cytosol] + Fe2+ [cytosol] + proton [cytosol] + hydrogenphosphate [cytosol] | several | - | g.29244.CDS.1221 | -
FE2DH: Fe2 NAD oxidoreductase | 2 Fe2+ + proton + Nicotinamide adenine dinucleotide <-> 2 Fe3+ + Nicotinamide adenine dinucleotide - reduced | cytosol | - | g.29244.CDS.3338 | -
FE3abc: iron (III) transport via ABC system | ATP [cytosol] + Fe3+ [extracellular space] + Water [cytosol] -> ADP [cytosol] + Fe3+ [cytosol] + proton [cytosol] + hydrogenphosphate [cytosol] | several | 3.6.3.30 | unknown gene | -
GALCTNt2r: D-galactonate transport via proton symport, reversible | D-Galactonate [extracellular space] + proton [extracellular space] <-> D-Galactonate [cytosol] + proton [cytosol] | several | - | g.29244.CDS.4303 | -
GALURt2r: galacturonate transport in via proton symport | D-Galacturonate [cytosol] + proton [cytosol] <-> D-Galacturonate [extracellular space] + proton [extracellular space] | several | - | g.29244.CDS.3872 or g.29244.CDS.4848 | -
GCALDt: Glycoaldehydye reversible transport | glycolaldehyde [extracellular space] <-> glycolaldehyde [cytosol] | several | - | - | -
GLCNt2r: D-gluconate transport via proton symport, reversible | D-gluconate [extracellular space] + proton [extracellular space] <-> D-gluconate [cytosol] + proton [cytosol] | several | - | g.29244.CDS.2709 | -
GLCURt2r: glucuronate transport in via proton symport | D-glucuronate [extracellular space] + proton [extracellular space] <-> D-glucuronate [cytosol] + proton [cytosol] | several | - | g.29244.CDS.4848 or g.29244.CDS.3872 | -
GLCabc: D-glucose transport via ABC system | ATP [cytosol] + D-glucose [extracellular space] + Water [cytosol] -> ADP [cytosol] + D-glucose [cytosol] + proton [cytosol] + hydrogenphosphate [cytosol] | several | 3.6.3.17 | - | -
GLNt2r: L-glutamine reversible transport via proton symport | L-glutamine [extracellular space] + proton [extracellular space] <-> L-glutamine [cytosol] + proton [cytosol] | several | - | - | -
GLUt2r: L-glutamate transport via proton symport, reversible | L-glutamate(1-) [extracellular space] + proton [extracellular space] <-> L-glutamate(1-) [cytosol] + proton [cytosol] | several | - | - | -
GLYCt: Glycerol Transport via Channel | Glycerol [cytosol] <-> Glycerol [extracellular space] | several | - | g.29244.CDS.2087 | -
GTHRDt2: glutathione transport | Reduced glutathione [extracellular space] -> Reduced glutathione [cytosol] | several | - | - | -
GUAt2r: guanine transport in via proton symport reversible | Guanine [extracellular space] + proton [extracellular space] <-> Guanine [cytosol] + proton [cytosol] | several | - | - | -
H2Ot: H2O Transport via Diffusion | Water [extracellular space] <-> Water [cytosol] | several | - | unknown gene | -
H2St: h2s transport (diffusion) | Hydrogen sulfide [extracellular space] <-> Hydrogen sulfide [cytosol] | several | - | - | -
HEMEti: Heme transport via ABC system | ATP [cytosol] + Water [cytosol] + Protoheme [extracellular space] -> ADP [cytosol] + proton [cytosol] + Protoheme [cytosol] + hydrogenphosphate [cytosol] | several | 3.6.3.41 | - | -
HG2abc: Mercury (Hg+2) ABC transporter | ATP [cytosol] + Water [cytosol] + Hg2+ [cytosol] -> ADP [cytosol] + proton [cytosol] + Hg2+ [extracellular space] + hydrogenphosphate [cytosol] | several | - | g.29244.CDS.4163 or g.29244.CDS.4247 or g.29244.CDS.3791 or g.29244.CDS.4719 | -
HKt: H+/K+ Gastric/Non-Gastric P-ATPase And ABC ATPase | ATP [cytosol] + Water [cytosol] + potassium [extracellular space] -> ADP [cytosol] + proton [extracellular space] + potassium [cytosol] + hydrogenphosphate [cytosol] | several | 3.6.3.10, 3.6.3.12 | g.29244.CDS.5215 or g.29244.CDS.5185 or g.29244.CDS.5247 | -
HYXNti: Hypoxanthine transport irreversible | Hypoxanthine [extracellular space] -> Hypoxanthine [cytosol] | several | - | g.29244.CDS.522 | -
IND3ACt2r: Indole-3-acetate transport in via proton symport reversible | proton [extracellular space] + indole-3-acetate [extracellular space] <-> proton [cytosol] + indole-3-acetate [cytosol] | several | - | - | -
INSt2: Inosine Transport in via Proton Symport, Reversible | proton [extracellular space] + Inosine [extracellular space] <-> proton [cytosol] + Inosine [cytosol] | several | - | g.29244.CDS.1789 | -
LYSt2r: L-lysine reversible transport via proton symport | proton [extracellular space] + L-lysinium(1+) [extracellular space] <-> proton [cytosol] + L-lysinium(1+) [cytosol] | several | - | - | -
MALNt: Transport of malonate [extraorganism-cytosol](secondary symport) | Malonate [extracellular space] + Sodium [extracellular space] <-> Malonate [cytosol] + Sodium [cytosol] | several | - | g.29244.CDS.406 and g.29244.CDS.232 | -
MALTabc: maltose transport via ABC system | ATP [cytosol] + Water [cytosol] + Maltose [extracellular space] -> ADP [cytosol] + proton [cytosol] + Maltose [cytosol] + hydrogenphosphate [cytosol] | several | 3.6.3.19 | - | -
METSOXR1r: L-methionine-S-oxide reductase, reversible | L-Methionine Sulfoxide + Reduced thioredoxin <-> Water + L-methionine + Oxidized thioredoxin | cytosol | - | g.29244.CDS.4471 or g.29244.CDS.1864 | -
METt2r: L-methionine reversible transport via proton symport | proton [extracellular space] + L-methionine [extracellular space] <-> proton [cytosol] + L-methionine [cytosol] | several | - | - | -
MNt2: manganese transport in via proton symport | proton [extracellular space] + Mn2+ [extracellular space] -> proton [cytosol] + Mn2+ [cytosol] | several | - | g.29244.CDS.3820 or g.29244.CDS.1333 | -
N2Ot: Nitrous oxide transport, diffusion | Nitrous oxide [extracellular space] <-> Nitrous oxide [cytosol] | several | - | - | -
N2t: Nitrogen transport, diffusion | Nitrogen [extracellular space] <-> Nitrogen [cytosol] | several | - | - | -
NACt2r: Nicotinic acid transport by proton symport reversible | proton [cytosol] + Nicotinate [cytosol] <-> proton [extracellular space] + Nicotinate [extracellular space] | several | - | - | -
NAt3_1: Sodium Proton Antiporter (H:Na Is 1:1) | proton [extracellular space] + Sodium [cytosol] <-> proton [cytosol] + Sodium [extracellular space] | several | - | g.29244.CDS.3907 or g.29244.CDS.1921 or (unknown gene and g.29244.CDS.1921) | -
NH4tb: Transport of Ammonium ion | Ammonium [extracellular space] <-> Ammonium [cytosol] | several | - | g.29244.CDS.6 | -
NMNP: NMN permease | NMN [extracellular space] -> NMN [cytosol] | several | - | g.29244.CDS.2271 | -
NO3t2: nitrate transport in via proton symport | proton [extracellular space] + Nitrate [extracellular space] -> proton [cytosol] + Nitrate [cytosol] | several | - | g.29244.CDS.4980 | -
O2t: O2 Transport (Diffusion) | O2 [extracellular space] <-> O2 [cytosol] | several | - | unknown gene | -
PBt: Lead (Pb+2) ABC transporter | ATP [cytosol] + Water [cytosol] + Lead [cytosol] -> ADP [cytosol] + proton [cytosol] + Lead [extracellular space] + hydrogenphosphate [cytosol] | several | - | g.29244.CDS.4163 or g.29244.CDS.4247 or g.29244.CDS.3791 or g.29244.CDS.4719 | -
PHEt2r: L-phenylalanine reversible transport via proton symport | proton [extracellular space] + L-phenylalanine [extracellular space] <-> proton [cytosol] + L-phenylalanine [cytosol] | several | - | unknown gene | -
PIabc: phosphate transport via ABC system | ATP [cytosol] + Water [cytosol] + hydrogenphosphate [extracellular space] -> ADP [cytosol] + proton [cytosol] + 2 hydrogenphosphate [cytosol] | several | 3.6.3.27 | - | -
PIt6b: Transport of Orthophosphate | proton [extracellular space] + hydrogenphosphate [extracellular space] <-> proton [cytosol] + hydrogenphosphate [cytosol] | several | - | g.29244.CDS.2959 | -
PPAt2: propionate transporter, irreversible | propionate [cytosol] -> propionate [extracellular space] | several | - | - | -
PPIt2e: Diphosphate export via proton symport | proton [cytosol] + Diphosphate [cytosol] -> proton [extracellular space] + Diphosphate [extracellular space] | several | - | g.29244.CDS.2959 | -
PROt2r: L-Proline Reversible Transport via Proton Symport | proton [extracellular space] + L-proline [extracellular space] <-> proton [cytosol] + L-proline [cytosol] | several | - | - | -
PYDAMabc: Pyridoxamine transport via ECF transporter | ATP [cytosol] + Water [cytosol] + Pyridoxamine [extracellular space] -> ADP [cytosol] + proton [cytosol] + hydrogenphosphate [cytosol] + Pyridoxamine [cytosol] | several | - | - | -
PYDXNabc: Pyridoxine transport via ECF transporter | ATP [cytosol] + Water [cytosol] + Pyridoxine [extracellular space] -> ADP [cytosol] + proton [cytosol] + hydrogenphosphate [cytosol] + Pyridoxine [cytosol] | several | - | - | -
PYDXabc: Pyridoxal transport via ECF transporter | ATP [cytosol] + Water [cytosol] + Pyridoxal [extracellular space] -> ADP [cytosol] + proton [cytosol] + hydrogenphosphate [cytosol] + Pyridoxal [cytosol] | several | - | - | -
RMNt2: L-rhamnose transport via proton symport | proton [extracellular space] + L-Rhamnose [extracellular space] <-> proton [cytosol] + L-Rhamnose [cytosol] | several | - | g.29244.CDS.1542 | -
SERt2r: L-serine reversible transport via proton symport | proton [extracellular space] + L-serine [extracellular space] <-> proton [cytosol] + L-serine [cytosol] | several | - | - | -
SO3t: sulfite transport via permease | Sulfite [extracellular space] <-> Sulfite [cytosol] | several | - | - | -
SO4t2: sulfate transport in via proton symport | proton [extracellular space] + sulfate [extracellular space] <-> proton [cytosol] + sulfate [cytosol] | several | - | - | -
SUCCt2r: succinate transport via proton symport | proton [extracellular space] + Succinate [extracellular space] <-> proton [cytosol] + Succinate [cytosol] | several | - | - | -
SULabc: sulfate transport via ABC system | ATP [cytosol] + Water [cytosol] + sulfate [extracellular space] -> ADP [cytosol] + proton [cytosol] + hydrogenphosphate [cytosol] + sulfate [cytosol] | several | 3.6.3.25 | unknown gene and g.29244.CDS.454 and unknown genes | -
THMDt2r: Thymidine Transport in via Proton Symport Reversible | proton [extracellular space] + Thymidine [extracellular space] <-> proton [cytosol] + Thymidine [cytosol] | several | - | g.29244.CDS.1789 | -
THMabc: thiamine transport via ABC system | ATP [cytosol] + Water [cytosol] + Thiamin [extracellular space] -> ADP [cytosol] + proton [cytosol] + hydrogenphosphate [cytosol] + Thiamin [cytosol] | several | - | - | -
THRt2r: L-threonine reversible transport via proton symport | proton [extracellular space] + L-threonine [extracellular space] <-> proton [cytosol] + L-threonine [cytosol] | several | - | - | -
TSULabc: thiosulfate transport via ABC system | ATP [cytosol] + Water [cytosol] + thiosulfate(2-) [extracellular space] -> ADP [cytosol] + proton [cytosol] + hydrogenphosphate [cytosol] + thiosulfate(2-) [cytosol] | several | 3.6.3.25 | g.29244.CDS.454 | -
URIt2r: Uridine Transport in via Proton Symport Reversible | proton [extracellular space] + Uridine [extracellular space] <-> proton [cytosol] + Uridine [cytosol] | several | - | g.29244.CDS.1789 | -
VALt2r: L-valine reversible transport via proton symport | proton [extracellular space] + L-valine [extracellular space] <-> proton [cytosol] + L-valine [cytosol] | several | - | - | -
ZNabc: zinc transport via ABC system | ATP [cytosol] + Water [cytosol] + Zinc [extracellular space] -> ADP [cytosol] + proton [cytosol] + hydrogenphosphate [cytosol] + Zinc [cytosol] | several | 3.6.3.5 | unknown genes and g.29244.CDS.1559 | -
r2137: Major Facilitator(MFS) TCDB:2.A.1.14.6 | Chloride [extracellular space] <-> Chloride [cytosol] | several | - | g.29244.CDS.1181 | -
Cuabc: Copper transport via ABC system | ATP [cytosol] + Cu2+ [extracellular space] + Water [cytosol] -> ADP [cytosol] + Cu2+ [cytosol] + proton [cytosol] + hydrogenphosphate [cytosol] | several | 3.6.3.4 | g.29244.CDS.920 or g.29244.CDS.4719 or g.29244.CDS.3791 or g.29244.CDS.4247 or g.29244.CDS.4163 | -
Cut1: Copper export via ATPase | ATP [cytosol] + Cu2+ [cytosol] + Water [cytosol] -> ADP [cytosol] + Cu2+ [extracellular space] + proton [cytosol] + hydrogenphosphate [cytosol] | several | 3.6.3, 3.6.3.4 | g.29244.CDS.3791 or g.29244.CDS.4719 or g.29244.CDS.920 or g.29244.CDS.4163 or g.29244.CDS.4247 | -
MG2abc: magnesium transport via ABC system | ATP [cytosol] + Water [cytosol] + magnesium [extracellular space] -> ADP [cytosol] + proton [cytosol] + magnesium [cytosol] + hydrogenphosphate [cytosol] | several | 3.6.3.2 | unknown gene | -
MGt5: magnesium transport in/out via permease (no H+) | magnesium [cytosol] <-> magnesium [extracellular space] | several | - | g.29244.CDS.941 or g.29244.CDS.526 | -
NO2t2r: nitrite transport in via proton symport, reversible | proton [extracellular space] + Nitrite [extracellular space] <-> proton [cytosol] + Nitrite [cytosol] | several | - | g.29244.CDS.4980 | -
NO3t7: nitrate transport in via nitrite antiport | Nitrite [cytosol] + Nitrate [extracellular space] -> Nitrite [extracellular space] + Nitrate [cytosol] | several | - | - | -

Genes: g.29244.CDS.1789, g.29244.CDS.4719, g.29244.CDS.3791, g.29244.CDS.4247, g.29244.CDS.4163, g.29244.CDS.526, g.29244.CDS.941, g.29244.CDS.920, g.29244.CDS.853, g.29244.CDS.3338, g.29244.CDS.1221, g.29244.CDS.4303, g.29244.CDS.3872, g.29244.CDS.4848, g.29244.CDS.2709, g.29244.CDS.2087, g.29244.CDS.5215, g.29244.CDS.5185, g.29244.CDS.5247, g.29244.CDS.522, g.29244.CDS.406, g.29244.CDS.232, g.29244.CDS.4471, g.29244.CDS.1864, g.29244.CDS.3820, g.29244.CDS.1333, g.29244.CDS.3907, g.29244.CDS.1921, g.29244.CDS.6, g.29244.CDS.2271, g.29244.CDS.4980, g.29244.CDS.2959, g.29244.CDS.1542, g.29244.CDS.454, g.29244.CDS.1559, g.29244.CDS.1181